A KEGG organism pathway
Organism: Bifidobacterium adolescentis 22L (Prokaryotes > Bacteria > Actinomycetota > Bifidobacterium)
Projected from a reference pathway through KEGG orthologs, so not all of it need apply to this organism.

[Reactions]
* Ammonia => L-Glutamine. ATP + L-Glutamate + Ammonia <=> ADP + Orthophosphate + L-Glutamine (R00253, EC 6.3.1.2). Catalysed by glutamine synthetase: BADO_0999, BADO_1181.
* L-Glutamate <=> Ammonia. L-Glutamate + NADP+ + H2O <=> 2-Oxoglutarate + Ammonia + NADPH + H+ (R00248, EC 1.4.1.13, 1.4.1.4). Catalysed by glutamate dehydrogenase (NADP+): BADO_0008; glutamate synthase (NADPH) large chain: BADO_0796; glutamate synthase (NADPH) small chain: BADO_0797.
* L-Glutamine => L-Glutamate. 2 L-Glutamate + NADP+ <=> L-Glutamine + 2-Oxoglutarate + NADPH + H+ (R00114, EC 1.4.1.13). Catalysed by glutamate synthase (NADPH) large chain: BADO_0796; glutamate synthase (NADPH) small chain: BADO_0797.
* CO2 => HCO3-. HCO3- + H+ <=> CO2 + H2O (R10092, EC 4.2.1.1). Catalysed by carbonic anhydrase: BADO_0012.

The pathway described above: Nitrogen metabolism - Bifidobacterium adolescentis 22L
KEGG pathway badl00910
Class: Metabolism > Energy metabolism
